GEM-MIT1002_DRAM_SEED_model (C-CoMP-STC/GEM-mit1002): Drug metabolism - other enzymes
Organism: Alteromonas macleodii
9 reactions and 7 genes.
The model file names no subsystems; reactions are grouped by the subsystem or pathway that their identifiers have in BiGG, VMH, KEGG or MetaCyc, so a group may be only a fragment of its pathway.

1. inosine triphosphate pyrophosphatase, EC 3.6.1.19
   H2O + 6-Thioinosine-5'-triphosphate → PPi + H+ + 6-Thioinosine 5'-monophosphate  (cytosol_0)
   Genes: MIT1002_00940

2. S adenosyl L methionine 6 thioinosine 5 monophosphate S methyltransferase, EC 2.1.1.67
   S-Adenosyl-L-methionine + 6-Thioinosine 5'-monophosphate ⇌ S-Adenosyl-homocysteine + H+ + 6-Methylthioinosine-5'-monophosphate  (cytosol_0)
   Genes: MIT1002_01441

3. S-Adenosyl-L-methionine:thiopurine S-methyltransferase, EC 2.1.1.67
   S-Adenosyl-L-methionine + Thiopurine ⇌ S-Adenosyl-homocysteine + H+ + Thiopurine S-methylether  (cytosol_0)
   Genes: MIT1002_01441

4. S adenosyl L methionine 6 thioguanosine monophosphate S methyltransferase, EC 2.1.1.67
   S-Adenosyl-L-methionine + 6-Thioguanosine monophosphate ⇌ S-Adenosyl-homocysteine + H+ + 6-Methylthioguanosine monophosphate  (cytosol_0)
   Genes: MIT1002_01441

5. 6-thioinosine 5'-monophosphate:NAD+ oxidoreductase, EC 1.1.1.205
   H2O + NAD + 6-Thioinosine 5'-monophosphate ⇌ NADH + H+ + 6-Thioxanthine 5'-monophosphate  (cytosol_0)
   Genes: MIT1002_02779

6. 6 thioxanthine 5 monophosphate L glutamine amido ligase AMP forming, EC 6.3.5.2
   H2O + ATP + L-Glutamine + 6-Thioxanthine 5'-monophosphate → PPi + AMP + L-Glutamate + 3 H+ + 6-Thioguanosine monophosphate  (cytosol_0)
   Genes: MIT1002_02778

7. ATP:5-fluorouridine 5'-phosphotransferase, EC 2.7.1.48
   ATP + 5-Fluorouridine → ADP + 5-Fluorouridine monophosphate  (cytosol_0)
   Genes: MIT1002_03498

8. ATP:5-fluorodeoxyuridine 5'-phosphotransferase, EC 2.7.1.21
   ATP + Floxuridine → ADP + 5-Fluorodeoxyuridine monophosphate  (cytosol_0)
   Genes: MIT1002_02889

9. 5'-deoxy-5-fluorocytidine aminohydrolase, EC 3.5.4.5
   H2O + H+ + 5'-Deoxy-5-fluorocytidine ⇌ NH3 + Doxifluridine  (cytosol_0)
   Genes: MIT1002_01918

Genes: MIT1002_01441, MIT1002_02778, MIT1002_00940, MIT1002_03498, MIT1002_02779, MIT1002_02889, MIT1002_01918